Lysine metabolism in Alistipes indistinctus YIT 12060
Subsystem of AGORA 1.03 Alistipes indistinctus YIT 12060, a genome-scale metabolic model of Alistipes indistinctus YIT 12060. It holds 8 reactions and 5 genes.

1. Lysine biosynthesis AAA pathway 2/AcetylCoA to Lysine
   N2-Acetyl-L-aminoadipyl-delta-phosphate + NADPH => N2-Acetyl-L-aminoadipate semialdehyde + NADP+ + phosphate  (cytosol)
   Genes: g.27472.CDS.600

2. N-acetyl-L,L-diaminopimelate deacetylase, EC 3.5.1.47
   H2O + N6-Acetyl-LL-2,6-diaminoheptanedioate <=> LL-2,6-Diaminoheptanedioate + acetate  (cytosol)
   Genes: g.27472.CDS.1559

3. L,L-diaminopimelate aminotransferase
   LL-2,6-Diaminoheptanedioate + 2-Oxoglutarate <=> L-glutamate(1-) + H2O + H+ + 2,3,4,5-Tetrahydrodipicolinate  (cytosol)

4. Dihydrodipicolinate reductase (NADPH), reversible
   2,3-Dihydrodipicolinate + H+ + NADPH <=> NADP+ + 2,3,4,5-Tetrahydrodipicolinate  (cytosol)

5. tetrahydrodipicolinate succinylase, EC 2.3.1.117
   H2O + Succinyl-CoA + 2,3,4,5-Tetrahydrodipicolinate => CoA + N-Succinyl-2-L-amino-6-oxoheptanedioate  (cytosol)
   Genes: g.27472.CDS.823 or g.27472.CDS.823

6. diaminopimelate epimerase, EC 5.1.1.7
   LL-2,6-Diaminoheptanedioate <=> meso-2,6-Diaminoheptanedioate  (cytosol)
   Genes: g.27472.CDS.1825

7. diaminopimelate decarboxylase, EC 4.1.1.20
   meso-2,6-Diaminoheptanedioate + H+ => CO2 + L-lysinium(1+)  (cytosol)
   Genes: g.27472.CDS.1677

8. L-2-Amino-6-oxopimelate conversion to 2,3,4,5-Tetrahydrodipicolinate (spontaneous)
   L-2-Amino-6-oxopimelate => H2O + H+ + 2,3,4,5-Tetrahydrodipicolinate  (cytosol)
   Genes: unknown gene

Genes: g.27472.CDS.600, g.27472.CDS.1559, g.27472.CDS.1677, g.27472.CDS.1825, g.27472.CDS.823